iEco1345_Sakai (cslavenc/allofbiologyateth): Threonine and Lysine Metabolism
Organism: an organism or community that the file does not name
18 reactions and 19 genes.

reaction | equation | compartment | EC | gene rule | PMID
r_ASPK: aspartate kinase | L-Aspartate + ATP <=> 4-Phospho-L-aspartate + ADP | cytosol | 2.7.2.4 | (ECs0002) or (ECs4869) or (ECs5007) | -
r_ASAD: aspartate-semialdehyde dehydrogenase | Phosphate + L-Aspartate 4-semialdehyde + NADP+ <=> NADPH + 4-Phospho-L-aspartate + H+ | cytosol | 1.2.1.11 | ECs4278 | -
r_ATHRDHR: L-allo-threonine dehydrogenase | L-Allo-threonine + NADP+ <=> L-2-Amino-3-oxobutanoate + H+ + NADPH | cytosol | - | ECs4843 | -
r_AOBUTDS: L-2-amino-3-oxobutanoate decarboxylation (spontaneous) | H+ + L-2-Amino-3-oxobutanoate => Aminoacetone + CO2 | cytosol | - | none (spontaneous) | -
r_HSDY: homoserine dehydrogenase (NADPH) | NADP+ + L-Homoserine <=> H+ + L-Aspartate 4-semialdehyde + NADPH | cytosol | 1.1.1.3 | (ECs4869) or (ECs0002) | -
r_DHDPS: dihydrodipicolinate synthase | L-Aspartate 4-semialdehyde + Pyruvate => 2,3-Dihydrodipicolinate + H+ + 2 H2O | cytosol | 4.2.1.52 | ECs3340 | -
r_DHDPRY: dihydrodipicolinate reductase (NADPH) | 2,3-Dihydrodipicolinate + NADPH + H+ => 2,3,4,5-Tetrahydrodipicolinate + NADP+ | cytosol | 1.3.1.26 | ECs3361 | -
r_THDPS: tetrahydrodipicolinate succinylase | Succinyl-CoA + 2,3,4,5-Tetrahydrodipicolinate + H2O => CoA + N-Succinyl-2-L-amino-6-oxoheptanedioate | cytosol | 2.3.1.117 | ECs3639 | -
r_SDPTA: succinyldiaminopimelate transaminase | 2-Oxoglutarate + N-Succinyl-LL-2,6-diaminoheptanedioate <=> L-Glutamate + N-Succinyl-2-L-amino-6-oxoheptanedioate | cytosol | 2.6.1.17 | ECs4210 | -
r_HSK: homoserine kinase | L-Homoserine + ATP => H+ + O-Phospho-L-homoserine + ADP | cytosol | 2.7.1.39 | ECs3259 | -
r_THRS: threonine synthase | H2O + O-Phospho-L-homoserine => Phosphate + L-Threonine | cytosol | 4.2.3.1 | ECs3271 | -
r_THRAI: Threonine aldolase | L-Threonine => Acetaldehyde + Glycine | cytosol | 4.1.2.5 | (ECs3417) or (ECs0956) | -
r_PTHRPP: phospho-L-threonine phosphatase (periplasmic) | H2O + L-Threonine O-3-phosphate => Phosphate + L-Threonine | periplasm | - | ECs5037 | -
r_SDPDS: succinyl-diaminopimelate desuccinylase | H2O + N-Succinyl-LL-2,6-diaminoheptanedioate => Succinate + LL-2,6-Diaminoheptanedioate | cytosol | 3.5.1.18 | ECs3334 | -
r_DAPE: diaminopimelate epimerase | LL-2,6-Diaminoheptanedioate <=> meso-2,6-Diaminoheptanedioate | cytosol | 5.1.1.7 | ECs4739 | -
r_DAPDC: diaminopimelate decarboxylase | H+ + meso-2,6-Diaminoheptanedioate => CO2 + L-Lysine | cytosol | 4.1.1.20 | ECs3695 | -
r_LYSDC: lysine decarboxylase | H+ + L-Lysine => CO2 + 1,5-Diaminopentane | cytosol | 4.1.1.18 | (ECs0188) or (ECs5113) | -
r_THRA2I: L-allo-Threonine Aldolase | L-Allo-threonine => Acetaldehyde + Glycine | cytosol | 4.1.2.5 | (ECs3417) or (ECs0956) | -